Glycolysis / Gluconeogenesis in an organism or community that the file does not name
Subsystem of DSM27147_S345.asm1 (Gibbons-Lab/2023_cdiff_venturelli), a genome-scale metabolic model of an organism or community that the file does not name. It holds 29 reactions and 39 genes.
The model file names no subsystems; reactions are grouped by the subsystem or pathway that their identifiers have in BiGG, VMH, KEGG or MetaCyc, so a group may be only a fragment of its pathway.

1. 6-phospho-beta-glucosidase, EC 3.2.1.86
   H2O + Salicin 6-phosphate <-> 2-(Hydroxymethyl)phenol + D-Glucose 6-phosphate  (cytosol)
   Genes: DSM27147_S345_k141_34_32
   MetaNetX MNXR95104

2. Glucose-6-phosphate phosphatase, EC 3.1.3.58, 3.1.3.9
   D-Glucose 6-phosphate + H2O -> D-Glucose + Phosphate  (cytosol)
   Genes: DSM27147_S345_k141_290_23
   Rhea 16689, 16690; KEGG R00303; MetaNetX MNXR99912

3. GalMr_2
   Alpha D-glucose <-> D-Glucose  (cytosol)
   Genes: DSM27147_S345_k141_92_15

4. Hexokinase (D-glucose:ATP), EC 2.7.1.1, 2.7.1.2
   ATP + D-Glucose -> ADP + D-Glucose 6-phosphate + H+  (cytosol)
   Genes: DSM27147_S345_k141_230_151 or DSM27147_S345_k141_269_61
   Rhea 17825, 17826; KEGG R00299; MetaNetX MNXR100612

5. Glucose-6-phosphate isomerase, EC 5.3.1.9
   D-Glucose 6-phosphate <-> D-Fructose 6-phosphate  (cytosol)
   Genes: DSM27147_S345_k141_219_215
   MetaNetX MNXR102535

6. Phosphofructokinase, EC 2.7.1.11
   ATP + D-Fructose 6-phosphate -> ADP + D-Fructose 1,6-bisphosphate + H+  (cytosol)
   Genes: DSM27147_S345_k141_219_289 or DSM27147_S345_k141_34_2
   Rhea 16109, 16110; MetaNetX MNXR102507

7. Fructose-bisphosphate aldolase, EC 4.1.2.13
   D-Fructose 1,6-bisphosphate <-> Dihydroxyacetone phosphate + Glyceraldehyde 3-phosphate  (cytosol)
   Genes: DSM27147_S345_k141_160_3 or DSM27147_S345_k141_219_34
   Rhea 14729, 14730; KEGG R01068; MetaNetX MNXR99459

8. Triose-phosphate isomerase, EC 5.3.1.1
   Dihydroxyacetone phosphate <-> Glyceraldehyde 3-phosphate  (cytosol)
   Genes: DSM27147_S345_k141_219_92
   Rhea 18585, 18586; KEGG R01015; MetaNetX MNXR104918

9. Glyceraldehyde-3-phosphate dehydrogenase, EC 1.2.1.12, 1.2.1.59
   Glyceraldehyde 3-phosphate + NAD+ + Phosphate <-> 3-Phospho-D-glyceroyl phosphate + H+ + NADH  (cytosol)
   Genes: DSM27147_S345_k141_12_251 or DSM27147_S345_k141_219_94
   Rhea 10300, 10301; KEGG R01061; MetaNetX MNXR100040

10. Glyceraldehyde-3-phosphate dehydrogenase (NAD(P)+) (phosphorylating), EC 1.2.1.13, 1.2.1.59
   3-Phospho-D-glyceroyl phosphate + H+ + NADPH -> Glyceraldehyde 3-phosphate + NADP+ + Phosphate  (cytosol)
   Genes: DSM27147_S345_k141_12_251 or DSM27147_S345_k141_219_94
   Rhea 10296, 10297; KEGG R01063; MetaNetX MNXR100041

11. GD3P2
   Glyceraldehyde 3-phosphate + H2O + NADP+ -> 3-Phospho-D-glycerate + 2 H+ + NADPH  (cytosol)
   Genes: DSM27147_S345_k141_158_8

12. Phosphoglycerate kinase, EC 2.7.2.3
   3-Phospho-D-glycerate + ATP <-> 3-Phospho-D-glyceroyl phosphate + ADP  (cytosol)
   Genes: DSM27147_S345_k141_219_93
   Rhea 14801, 14802; KEGG R01512; MetaNetX MNXR102538

13. Phosphoglycerate mutase, EC 5.4.2.1, 5.4.2.11, 5.4.2.12
   D-Glycerate 2-phosphate <-> 3-Phospho-D-glycerate  (cytosol)
   Genes: DSM27147_S345_k141_12_203 or DSM27147_S345_k141_219_91
   Rhea 15901, 15902; KEGG R01518; MetaNetX MNXR102547

14. Fructose-bisphosphatase, EC 3.1.3.11
   D-Fructose 1,6-bisphosphate + H2O -> D-Fructose 6-phosphate + Phosphate  (cytosol)
   Genes: DSM27147_S345_k141_148_55 or DSM27147_S345_k141_242_44
   Rhea 11064, 11065; MetaNetX MNXR99465

15. Glucose-6-phosphateisomerase,glycosome
   Alpha-D-glucose 6 phosphate <-> D-Fructose 6-phosphate  (cytosol)
   Genes: DSM27147_S345_k141_219_215

16. Enolase, EC 4.2.1.11
   D-Glycerate 2-phosphate <-> H2O + Phosphoenolpyruvate  (cytosol)
   Genes: DSM27147_S345_k141_219_90
   Rhea 10164, 10165; KEGG R00658; MetaNetX MNXR97932

17. Pyruvate kinase, EC 2.7.1.40
   ADP + H+ + Phosphoenolpyruvate -> ATP + Pyruvate  (cytosol)
   Genes: DSM27147_S345_k141_219_288
   Rhea 18157, 18158; KEGG R00200; MetaNetX MNXR103371

18. L-lactate dehydrogenase, EC 1.1.1.27
   L-Lactate + NAD+ <-> H+ + NADH + Pyruvate  (cytosol)
   Genes: DSM27147_S345_k141_269_128 or DSM27147_S345_k141_279_163
   Rhea 23444, 23445; KEGG R00703; MetaNetX MNXR101040

19. Pyruvate dehydrogenase, EC 1.2.1.51, 1.2.4.1, 1.8.1.4, 2.3.1.12
   CoA + NAD+ + Pyruvate -> Acetyl-CoA + CO2 + NADH  (cytosol)
   Genes: DSM27147_S345_k141_107_18 and DSM27147_S345_k141_107_19 and DSM27147_S345_k141_168_46
   Rhea 28042, 28043; KEGG R00209; MetaNetX MNXR102425

20. Pyruvate-ferredoxin oxidoreductase, EC 1.2.7.1, 1.2.7.11
   CoA + 2 Oxidized ferredoxin + Pyruvate -> Acetyl-CoA + CO2 + 2 Reduced ferredoxin + H+  (cytosol)
   Genes: DSM27147_S345_k141_153_9 and DSM27147_S345_k141_159_39 and DSM27147_S345_k141_269_92 and DSM27147_S345_k141_269_93
   KEGG R01196; MetaNetX MNXR103066

21. Phosphoenolpyruvate synthase, EC 2.7.9.2
   ATP + H2O + Pyruvate -> AMP + 2 H+ + Phosphoenolpyruvate + Phosphate  (cytosol)
   Genes: DSM27147_S345_k141_158_6
   Rhea 11364, 11365; KEGG R00199; MetaNetX MNXR103140

22. Glucose-1-phosphatase, EC 3.1.3.10
   D-Glucose 1-phosphate + H2O -> D-Glucose + Phosphate  (cytosol)
   Genes: DSM27147_S345_k141_148_55
   Rhea 19933, 19934; KEGG R00304; MetaNetX MNXR99844

23. Glycine-cleavage complex, EC 1.8.1.4
   Dihydrolipolprotein H2S2X + NAD+ -> H+ + Lipoylprotein S2X + NADH  (cytosol)
   Genes: DSM27147_S345_k141_107_21 and DSM27147_S345_k141_168_46
   KEGG R03815; MetaNetX MNXR100069

24. Glucose-1-phosphate adenylyltransferase, EC 2.7.7.27
   ATP + D-Glucose 1-phosphate + H+ -> ADPglucose + Diphosphate  (cytosol)
   Genes: DSM27147_S345_k141_63_4 or DSM27147_S345_k141_63_5
   Rhea 12120, 12121; KEGG R00948; MetaNetX MNXR100243

25. Glucokinase/hexokinase (glc-A)
   ATP + Alpha D-glucose -> ADP + Alpha-D-glucose 6 phosphate + H+  (cytosol)
   Genes: DSM27147_S345_k141_230_151 or DSM27147_S345_k141_269_61

26. Phosphoglucomutase, EC 5.4.2.2, 5.4.2.5
   D-Glucose 1-phosphate <-> Alpha-D-glucose 6 phosphate  (cytosol)
   Genes: DSM27147_S345_k141_12_449 or DSM27147_S345_k141_148_96 or DSM27147_S345_k141_290_7
   Rhea 23536, 23537; KEGG R00959; MetaNetX MNXR102528

27. OBFOX
   2-Oxobutanoate + CoA + Oxidized ferredoxin -> CO2 + Reduced ferredoxin + H+ + Propanoyl-CoA  (cytosol)
   Genes: DSM27147_S345_k141_159_35

28. 1,4-alpha-glucan branching enzyme (glycogen -> bglycogen), EC 2.4.1.18
   Glycogen C6H10O5 -> Branching glycogen  (cytosol)
   Genes: DSM27147_S345_k141_230_88
   MetaNetX MNXR100155

29. Glycogen debranching enzyme (bglycogen -> glycogen), EC 2.4.1.18
   Branching glycogen -> Glycogen C6H10O5  (cytosol)
   MetaNetX MNXR100155